GCF_000203855.3_ASM20385v3_genomic (zimmmermann-kogadeeva-group/GEMsembler): L-lysine fermentation to acetate and butanoate
Organism: an organism or community that the file does not name
4 reactions and 4 genes.

reaction | equation | compartment | EC | gene rule | PMID
rxn00173_c0: acetyl-CoA:phosphate acetyltransferase | Phosphate + Acetyl-CoA <-> CoA + Acetylphosphate | cytosol | 2.3.1.8 | NC_004567.2_748194_749162 | -
rxn00225_c0: ATP:acetate phosphotransferase | ATP + Acetate <-> ADP + Acetylphosphate | cytosol | 2.7.2.1 | NC_004567.2_2031133_2029955 or NC_004567.2_286483_287667 or NC_004567.2_193763_194944 | -
rxn00178_c0: Acetyl-CoA:acetyl-CoA C-acetyltransferase | 2 Acetyl-CoA <-> CoA + Acetoacetyl-CoA | cytosol | 2.3.1.16, 2.3.1.9 | - | -
rxn00874_c0: butanoyl-CoA:acetyl-CoA C-butanoyltransferase | Acetyl-CoA + Butyryl-CoA <-> CoA + 3-Oxohexanoyl-CoA | cytosol | 2.3.1.16, 2.3.1.9 | - | -